Peptidoglycan biosynthesis in Holzapfeliella floricola DSM 23037 = JCM 16512
Subsystem of Lactobacillus floricola DSM 23037 = JCM 16512 (Tjmoutinho/Lactobacillus), a genome-scale metabolic model of Holzapfeliella floricola DSM 23037 = JCM 16512. It holds 7 reactions and 5 genes.
The model file names no subsystems; reactions are grouped by the subsystem or pathway that their identifiers have in BiGG, VMH, KEGG or MetaCyc, so a group may be only a fragment of its pathway.

1. UDP-N-acetylmuramoyl-L-alanyl-D-glutamate:L-lysine gamma-ligase (ADP-forming), EC 6.3.2.7
   ATP + L-Lysine + UDP-N-acetylmuramoyl-L-alanyl-D-glutamate <=> ADP + Phosphate + H+ + UDP-N-acetylmuramoyl-L-alanyl-D-glutamyl-L-lysine  (cytosol)
   Genes: 1423744_._4_._peg_._1014

2. Undecaprenyl-diphosphate phosphohydrolase, EC 3.6.1.27
   H2O + Bactoprenyl diphosphate => Phosphate + 2 H+ + Undecaprenylphosphate  (cytosol)
   Genes: 1423744_._4_._peg_._297

3. UDPMurAc(oyl-L-Ala-D-gamma-Glu-L-Lys-D-Ala-D-Ala):undecaprenyl-phosphate phospho-N-acetylmuramoyl-pentapeptide-transferase, EC 2.7.8.13
   Undecaprenylphosphate + UDPMurAc(oyl-L-Ala-D-gamma-Glu-L-Lys-D-Ala-D-Ala) <=> UMP + MurAc(oyl-L-Ala-D-gamma-Glu-L-Lys-D-Ala-D-Ala)-diphospho- undecaprenol  (cytosol)
   Genes: 1423744_._4_._peg_._715

4. UDP-N-acetylmuramoyl-L-alanyl-gamma-D-glutamyl-meso-2,6-diaminopimeloyl-D-alanyl-D-alanine:undecaprenyl-phosphate phospho-N-acetylmuramoyl-pentapeptide-transferase, EC 2.7.8.13
   Undecaprenylphosphate + UDP-N-acetylmuramoyl-L-alanyl-D-glutamyl-6-carboxy-L-lysyl-D-alanyl- D-alanine <=> UMP + Undecaprenyl-diphospho-N-acetylmuramoyl-L-alanyl-D-glutamyl-meso-2-6-diaminopimeloyl-D-alanyl-D-alanine  (cytosol)
   Genes: 1423744_._4_._peg_._715

5. UDP-N-acetyl-D-glucosamine:undecaprenyl-diphospho-N-acetylmuramoyl-L-alanyl-gamma-D-glutamyl-meso-2,6-diaminopimeloyl-D-alanyl-D-alanine 4-beta-N-acetylglucosaminlytransferase, EC 2.4.1.227
   UDP-N-acetylglucosamine + Undecaprenyl-diphospho-N-acetylmuramoyl-L-alanyl-D-glutamyl-meso-2-6-diaminopimeloyl-D-alanyl-D-alanine <=> UDP + Undecaprenyl-diphospho-N-acetylmuramoyl--N-acetylglucosamine-L-ala-D-glu-meso-2-6-diaminopimeloyl-D-ala-D-ala  (cytosol)
   Genes: 1423744_._4_._peg_._717

6. UDP-N-acetyl-D-glucosamine:N-acetyl-alpha-D-muramyl(oyl-L-Ala-gamma-D-Glu-L-Lys-D-Ala-D-Ala)-diphosphoundecaprenol 4-beta-N-acetylglucosaminlytransferase, EC 2.4.1.227
   UDP-N-acetylglucosamine + MurAc(oyl-L-Ala-D-gamma-Glu-L-Lys-D-Ala-D-Ala)-diphospho- undecaprenol <=> UDP + Undecaprenyl-diphospho-N-acetylmuramoyl-(N-acetylglucosamine)-L-alanyl-gamma-D-glutamyl-L-lysyl-D-alanyl-D-alanine  (cytosol)
   Genes: 1423744_._4_._peg_._717

7. Undecaprenyl-diphospho-N-acetylmuramoyl-(N-acetylglucosamine)-L-alanyl-gamma-D-glutamyl-L-lysyl-D-alanyl-D-alanine:ammonia ligase (ADP-forming), EC 6.3.5.-
   ATP + NH3 + Undecaprenyl-diphospho-N-acetylmuramoyl-(N-acetylglucosamine)-L-alanyl-gamma-D-glutamyl-L-lysyl-D-alanyl-D-alanine => ADP + Phosphate + H+ + Undecaprenyl-diphospho-N-acetylmuramoyl-(N-acetylglucosamine)-L-alanyl-D-isoglutaminyl-L-lysyl-D-alanyl-D-alanine  (cytosol)
   Genes: 1423744_._4_._peg_._1006